One subsystem of Generic genome-scale metabolic model of Homo sapiens (QuantitativeBiology/ai-hackathon-humangem), a genome-scale metabolic model of Homo sapiens: 17 reactions.

reaction | equation | compartment | EC | gene rule | PMID
11-cis-retinol to vitamin A derivatives conversion | 11-cis-retinol [cytosol] + 18-hydroxy-all-trans-retinoate [cytosol] + 18-hydroxy-all-trans-retinoate [endoplasmic reticulum] + 4-hydroxyvitamin A1 [cytosol] + 4-hydroxyvitamin A1 [endoplasmic reticulum] + 4-OH-13-cis-retinal [cytosol] + 4-OH-13-cis-retinal [endoplasmic reticulum] + 4-OH-retinal [cytosol] + 4-OH-retinal [endoplasmic reticulum] + 4-oxo-13-cis-retinoate [endoplasmic reticulum] + 4-oxo-9-cis-retinal [cytosol] + 4-oxo-9-cis-retinal [endoplasmic reticulum] + 4-oxo-9-cis-retinoyl-beta-glucuronide [cytosol] + 4-oxo-9-cis-retinoyl-beta-glucuronide [endoplasmic reticulum] + 4-oxo-all-trans-retinoate [cytosol] + 4-oxo-all-trans-retinoate [endoplasmic reticulum] + 4-oxoretinol [cytosol] + 5,8-epoxy-13-cis-retinoate [cytosol] + 9-cis-retinol [cytosol] + N-retinylidene-N-retinylethanolamine [cytosol] -> vitamin A derivatives [cytosol] | several | - | - | -
[protein]-N6-(lipoyl)lysine reduction | [protein]-N6-(lipoyl)lysine [mitochondria] + biotin [cytosol] + CoA [cytosol] + cobamide-coenzyme [mitochondria] + cytochrome-C [mitochondria] + FADH2 [cytosol] + L-carnitine [cytosol] + NADH [cytosol] + NADPH [cytosol] + riboflavin [cytosol] + tetrahydrobiopterin [cytosol] + THF [cytosol] + ubiquinol [mitochondria] + 0.1 vitamin A derivatives [cytosol] + 0.1 vitamin D derivatives [cytosol] + 0.1 vitamin E derivatives [cytosol] -> cofactors and vitamins [cytosol] | several | - | - | -
alanine to biomass conversion | alanine [cytosol] + arginine [cytosol] + asparagine [cytosol] + aspartate [cytosol] + cholesterol [cytosol] + cholesterol-ester pool [endoplasmic reticulum] + CL pool [cytosol] + cofactors and vitamins [cytosol] + cysteine [cytosol] + DNA [nucleus] + DNA-5-methylcytosine [nucleus] + glutamate [cytosol] + glutamine [cytosol] + glycine [cytosol] + histidine [cytosol] + isoleucine [cytosol] + leucine [cytosol] + lipid droplet [cytosol] + lysine [cytosol] + methionine [cytosol] + phenylalanine [cytosol] + phosphatidate-LD-TAG pool [cytosol] + PI pool [cytosol] + proline [cytosol] + RNA [cytosol] + serine [cytosol] + SM pool [cytosol] + threonine [cytosol] + tryptophan [cytosol] + tyrosine [cytosol] + valine [cytosol] + glycogen [cytosol] -> biomass [cytosol] | several | - | - | - Closed in the default model.
HMR Biomass Renal Cancer Reaction | 0.0031466 1,2-diacylglycerol-LD-TAG pool [cytosol] + 0.0012642 2-lysolecithin pool [cytosol] + 0.11871 alanine [cytosol] + 0.0009274 arginine [cytosol] + 0.012056 asparagine [cytosol] + 0.69277 aspartate [cytosol] + 0.0082708 cholesterol [cytosol] + 0.0065713 cholesterol-ester pool [endoplasmic reticulum] + 0.00057356 CL pool [cytosol] + 0.001 cofactors and vitamins [cytosol] + 0.0012056 cysteine [cytosol] + 0.007581 DNA [nucleus] + 0.16786 glutamate [cytosol] + 0.19104 glutamine [cytosol] + 0.13911 glycine [cytosol] + 0.028749 histidine [cytosol] + 0.0037096 isoleucine [cytosol] + 0.011129 leucine [cytosol] + 0.009274 lysine [cytosol] + 0.0018548 methionine [cytosol] + 0.017171 PC-LD pool [cytosol] + 0.020051 PE-LD pool [cytosol] + 0.0037096 phenylalanine [cytosol] + 0.016414 phosphatidate-LD-TAG pool [cytosol] + 0.0030972 PI pool [cytosol] + 0.017992 proline [cytosol] + 0.005891 PS-LD pool [cytosol] + 0.0308145 RNA [cytosol] + 0.037096 serine [cytosol] + 0.0024143 SM pool [cytosol] + 0.027482 TAG-LD pool [cytosol] + 0.020403 threonine [cytosol] + 0.0009274 tryptophan [cytosol] + 0.0055644 tyrosine [cytosol] + 0.012056 valine [cytosol] + 0.26551 glycogen [cytosol] + 0.0038601 1-acylglycerol-3P pool [cytosol] -> biomass [cytosol] | several | 2.5.1.18 | - | - Closed in the default model.
24-oxo-1alpha,23,25-trihydroxyvitamin D3 to vitamin D derivatives conversion | 24-oxo-1alpha,23,25-trihydroxyvitamin D3 [mitochondria] + 25-hydroxyvitamin D3-26,23-lactone [mitochondria] -> vitamin D derivatives [cytosol] | several | - | - | -
3-carboxy-alpha-chromanol to vitamin E derivatives conversion | 3-carboxy-alpha-chromanol + gamma-CEHC-glucuronide -> vitamin E derivatives | cytosol | - | - | -
(1aalpha,2beta,3alpha,11calpha)... to xenobiotics conversion | (1R)-hydroxy-(2R)-glutathionyl-1,2-dihydronaphthalene [cytosol] + (1S)-hydroxy-(2S)-glutathionyl-1,2-dihydronaphthalene [cytosol] + 1,2-dihydroxy-3,4-epoxy-1,2,3,4-tetrahydronaphthalene [cytosol] + 1,2-naphthoquinone [cytosol] + 1,4-naphthoquinone [cytosol] + 1-naphthylamine [cytosol] + 1-nitro-5,6-dihydroxy-dihydronaphthalene [cytosol] + 1-nitro-5-glutathionyl-6-hydroxy-5,6-dihydronaphthalene [cytosol] + 1-nitro-5-hydroxy-6-glutathionyl-5,6-dihydronaphthalene [cytosol] + 1-nitro-7-glutathionyl-8-hydroxy-7,8-dihydronaphthalene [cytosol] + 1-nitro-7-hydroxy-8-glutathionyl-7,8-dihydronaphthalene [cytosol] + 2,2-dichloro-1,1-ethanediol [cytosol] + 2,3-dihydro-2-S-glutathionyl-3-hydroxy bromobenzene [cytosol] + 2-bromophenol [cytosol] + 3,4-dihydro-3-hydroxy-4-S-glutathionyl bromobenzene [cytosol] + 3-succinoylpyridine [cytosol] + 4-(methylnitrosamino)-1-(1-oxido-3-pyridinyl)-1-butanone [cytosol] + 4-(methylnitrosamino)-1-(3-pyridyl)-1-butanol glucuronide [cytosol] + 4-(methylnitrosamino)-1-(3-pyridyl-N-oxide)-1-butanol [cytosol] + 4,5-dihydro-4-hydroxy-5-S-glutathionyl-benzo[a]pyrene [cytosol] + 4-bromo-3,5-cyclohexadiene-1,2-dione [cytosol] + 6-[2,3-dihydroxy-1-(hydroxymethyl)propyl]-1,2-dihydro-7-hydroxy-9-methoxy-cyclopenta[c][1]benzopyran-3,4-dione [cytosol] + 7,8-dihydro-7-hydroxy-8-S-glutathionyl-benzo[a]pyrene [cytosol] + 7-hydroxymethyl-12-methylbenz[a]anthracene sulfate [cytosol] + 9-hydroxybenzo[a]pyrene-4,5-oxide [cytosol] + aflatoxin B1-endo-8,9-epoxide [cytosol] + aflatoxin B1-exo-8,9-epoxide-GSH [cytosol] + aflatoxin M1-8,9-epoxide [cytosol] + aflatoxin Q1 [cytosol] + benzo[a]pyrene-7,8-dihydrodiol-9,10-oxide [cytosol] + chloride [cytosol] + dichloroacetate [cytosol] + gamma-hydroxy-3-pyridinebutanoate [cytosol] + H+ [cytosol] + 2 bromide [cytosol] + nitrogen [cytosol] + NNAL-N-glucuronide [cytosol] + N-nitrosomethanamine [cytosol] + S-(1,2-dichlorovinyl)glutathione [cytosol] + S-(2,2-dichloro-1-hydroxy)ethyl glutathione [cytosol] + S-(2-hydroxyethyl)glutathione [cytosol] + trans-5,6-dihydro-5,6-dihydroxy-7,12-dimethylbenz[a]anthracene [cytosol] + trichloroethanol glucuronide [cytosol] + (1aalpha,2beta,3alpha,11calpha)-1a,2,3,11c-tetrahydro-6,11-dimethylbenzo[6,7]phenanthro[3,4-b]oxirene-2,3-diol [cytosol] -> xenobiotics [extracellular] | several | - | - | -
(11R)-HPETE to arachidonate derivatives conversion | (11R)-HPETE [cytosol] + (13E)-11alpha-hydroxy-9,15-dioxoprost-13-enoate [cytosol] + (13E)-tetranor-16-carboxy-LTE4 [peroxisome] + (18R)-HEPE [cytosol] + 10,11-dihydro-12R-hydroxy-LTC4 [cytosol] + 10,11-dihydro-12R-hydroxy-LTC4 [mitochondria] + 10,11-dihydro-12R-hydroxy-LTC4 [peroxisome] + 20-HETE [cytosol] + 20-HETE [endoplasmic reticulum] + 10-hydroxy-octadec-(12Z)-enoate-9-beta-D-glucuronide [cytosol] + 10-hydroxy-octadec-(12Z)-enoate-9-beta-D-glucuronide [endoplasmic reticulum] + 11,12,15-THETA [cytosol] + 11,12-DHET [cytosol] + 11,12-dihydroxy-(5E,7E,9E,14Z)-eicosatetraenoate [cytosol] + 11,14,15-THETA [cytosol] + 11,15-cyclo-8,12,14-trihydroxy-(5Z,9E)-eicosadienoic acid [cytosol] + 11beta-hydroxyandrost-4-ene-3,17-dione [cytosol] + 11beta-hydroxyandrost-4-ene-3,17-dione [mitochondria] + 11beta-hydroxyandrost-4-ene-3,17-dione [endoplasmic reticulum] + 11-dehydro-thromboxane B2 [cytosol] + 11-HETE [cytosol] + 11-HpODE [cytosol] + 11-trans-LTE4 [cytosol] + 12(R)-HPETE [cytosol] + 12(S)-HHT [cytosol] + 12,20-diHETE [cytosol] + 12,20-diHETE [endoplasmic reticulum] + 12,20-dioxo-LTB4 [cytosol] + 12-epi-LTB4 [cytosol] + 12-hetre [cytosol] + 12-hydroperoxyeicosatetraenoate-glyceryl-ester [cytosol] + 12-hydroxy-13-O-D-glucuronoside-octadec-(9Z)-enoate [cytosol] + 12-hydroxy-13-O-D-glucuronoside-octadec-(9Z)-enoate [endoplasmic reticulum] + 12-hydroxy-arachidonate [endoplasmic reticulum] + 12-O-D-glucuronoside-13-hydroxyoctadec-(9Z)-enoate [cytosol] + 12-O-D-glucuronoside-13-hydroxyoctadec-(9Z)-enoate [endoplasmic reticulum] + 12-oxo-10,11-dihydro-20-COOH-LTB4 [cytosol] + 12-oxo-10,11-dihydro-20-COOH-LTB4 [endoplasmic reticulum] + 12-oxo-c-LTB3 [endoplasmic reticulum] + 12-oxoETE [cytosol] + 13(S)-HODE [cytosol] + 13,14-dihydro-15-keto-PGD2 [cytosol] + 13,14-dihydro-lipoxin A4 [cytosol] + 13-cis-retinoyl-beta-D-glucuronide [endoplasmic reticulum] + 13-HETE [cytosol] + 14,15-DHET [cytosol] + 14,15-EET [endoplasmic reticulum] + 15(S)-HEPE [cytosol] + 15(S)-HETrE [cytosol] + 15-deoxy-delta-12,14-PGJ2 [cytosol] + 15-deoxy-delta-12,14-PGD2 [cytosol] + 15-epi-lipoxin A4 [cytosol] + 15-epi-lipoxin A4 [endoplasmic reticulum] + 15-epi-lipoxin A4 [peroxisome] + 15-epi-lipoxin A5 [cytosol] + 15-epi-lipoxin A5 [endoplasmic reticulum] + 15-epi-lipoxin A5 [peroxisome] + 15-epi-lipoxin B4 [cytosol] + 15-epi-lipoxin B4 [endoplasmic reticulum] + 15-epi-lipoxin B4 [peroxisome] + 15-epi-lipoxin B5 [cytosol] + 15-epi-lipoxin B5 [endoplasmic reticulum] + 15-epi-lipoxin B5 [peroxisome] + 15-oxo-prostaglandin E2-glyceryl ester [cytosol] + 16(R)-HETE [cytosol] + 16,18-oxo-18-CoA-dinor-LTE4 [peroxisome] + 17-HETE [cytosol] + 18-COOH-LTB4 [mitochondria] + 18-COOH-LTE4 [peroxisome] + 18-HETE [cytosol] + 18-hydroxy-arachidonate [endoplasmic reticulum] + 19(S)-HETE [cytosol] + 20-hydroxy-5S-HETE [cytosol] + 20-hydroxy-LTB5 [cytosol] + 20-hydroxy-LTB5 [endoplasmic reticulum] + 20-OH-hepoxilin A3 [cytosol] + 20-OH-hepoxilin A3 [endoplasmic reticulum] + 20-trihydroxy-LTB4 [cytosol] + 3(S),10(R)-OH-octadeca-6-trans-4,12-cis-trienoate [mitochondria] + 3(S),10(R)-OH-octadeca-6-trans-4,12-cis-trienoate [peroxisome] + 5(S),6(S)-epoxy-15(R)-HEPE [nucleus] + 5(S)-HEPE [peroxisome] + 5(S)-HpEPE [nucleus] + 5,12,18R-TriHEPE [cytosol] + 5,12,20-TriHETE [cytosol] + 5,12-dihydroxy-(6E)-LTB5 [cytosol] + 5,15-DiHETE [cytosol] + 5,6-DHET [cytosol] + 5,6-EET [endoplasmic reticulum] + 5,6-epoxy-(8Z)-tetradecenoic acid [cytosol] + 5-oxo-12(R)-hydroxy-eicosa-(8E,10E,14Z)-trienoyl-CoA [cytosol] + 5-oxo-12(R)-hydroxy-eicosa-(8E,10E,14Z)-trienoyl-CoA [endoplasmic reticulum] + 5-oxo-12(S)-hydroxy-eicosa-(8E,10E,14Z)-trienoyl-CoA [cytosol] + 5-oxo-12(S)-hydroxy-eicosa-(8E,10E,14Z)-trienoyl-CoA [endoplasmic reticulum] + 6,7-dihydro-12-epi-LTB4 [cytosol] + 6,7-dihydro-12-epi-LTB4 [mitochondria] + 6,7-dihydro-12-epi-LTB4 [peroxisome] + 6,7-dihydro-LTB4 [cytosol] + 6,7-dihydro-LTB4 [mitochondria] + 6,7-dihydro-LTB4 [endoplasmic reticulum] + 6,7-dihydro-LTB4 [peroxisome] + 6-oxo-prostaglandin E1 [cytosol] + 6-oxo-prostaglandin F1alpha [endoplasmic reticulum] + 6-trans-12-epi-LTB4 [cytosol] + 6-trans-12-epi-LTB4 [mitochondria] + 6-trans-12-epi-LTB4 [peroxisome] + 6-trans-LTB4 [cytosol] + 6-trans-LTB4 [mitochondria] + 6-trans-LTB4 [peroxisome] + 7-HETE [cytosol] + 8(S)-HETE [cytosol] + 8,9-DHET [cytosol] + 8,9-EET [endoplasmic reticulum] + 8,9-epoxy-(5Z)-tetradecenoic acid [cytosol] + 8-HETE [cytosol] + 9-HETE [cytosol] + 15-keto-prostaglandin F2alpha [cytosol] + hepoxilin A3-c [cytosol] + hepoxilin A3-c [peroxisome] + leukotriene D5 [cytosol] + lipoxin A4 [nucleus] + lipoxin A4 [endoplasmic reticulum] + lipoxin A4 [peroxisome] + lipoxin B4 [endoplasmic reticulum] + lipoxin B4 [peroxisome] + malonic-dialdehyde [cytosol] + N-acetyl-LTE4 [cytosol] + N-acetyl-LTE4 [nucleus] + omega-carboxy-trinor-LTB4 [mitochondria] + omega-carboxy-trinor-LTB4 [peroxisome] + prostaglandin E2 [endoplasmic reticulum] + prostaglandin E3 [nucleus] + prostaglandin H1 [endoplasmic reticulum] + prostaglandin J2 [endoplasmic reticulum] + prostaglandin-PGB2-glyceryl ester [cytosol] + prostaglandin-PGE2-1-glyceryl ester [cytosol] + prostaglandin-PGE2-3-glyceryl ester [cytosol] + S-(11-hydroxy-9-deoxy-delta12-PGD2)-glutathione [cytosol] + S-(11-OH-9-deoxy-delta9,12-PGD2)-glutathione [cytosol] + S-(PGA1)-glutathione [cytosol] + S-(PGA2)-glutathione [cytosol] + S-(PGJ2)-glutathione [cytosol] + trioxilin A3 [cytosol] + trioxilin A3 [endoplasmic reticulum] + trioxilin A3 [peroxisome] + trioxilin B3 [cytosol] -> arachidonate derivatives [extracellular] | several | - | - | -
16alpha-hydroxyestrone to steroids conversion | 16alpha-hydroxyestrone [cytosol] + 16alpha-hydroxyestrone [endoplasmic reticulum] + 19-hydroxytestosterone [endoplasmic reticulum] + 21-hydroxyallopregnanolone [cytosol] + 27alpha-hydroxy-7-dehydrocholesterol [cytosol] + 2-hydroxy-17beta-estradiol-1-S-glutathione [cytosol] + 2-hydroxy-17beta-estradiol-1-S-glutathione [mitochondria] + 2-hydroxy-17beta-estradiol-1-S-glutathione [endoplasmic reticulum] + 2-hydroxy-17beta-estradiol-1-S-glutathione [peroxisome] + 2-hydroxy-17beta-estradiol-4-S-glutathione [cytosol] + 2-hydroxy-17beta-estradiol-4-S-glutathione [mitochondria] + 2-hydroxy-17beta-estradiol-4-S-glutathione [endoplasmic reticulum] + 2-hydroxy-17beta-estradiol-4-S-glutathione [peroxisome] + 2-hydroxy-3-methoxy-17beta-estradiol [cytosol] + 2-hydroxy-3-methoxyestrone [cytosol] + 2-hydroxyestradiol-17beta [lysosome] + 2-hydroxyestradiol-17beta [endoplasmic reticulum] + 2-hydroxyestrone-1-S-glutathione [cytosol] + 2-hydroxyestrone-1-S-glutathione [mitochondria] + 2-hydroxyestrone-1-S-glutathione [endoplasmic reticulum] + 2-hydroxyestrone-1-S-glutathione [peroxisome] + 2-hydroxyestrone-4-S-glutathione [cytosol] + 2-hydroxyestrone-4-S-glutathione [mitochondria] + 2-hydroxyestrone-4-S-glutathione [endoplasmic reticulum] + 2-hydroxyestrone-4-S-glutathione [peroxisome] + 2-methoxyestradiol-17beta [cytosol] + 2-methoxyestrone [cytosol] + 2-methoxyestrone [endoplasmic reticulum] + 3alpha,7alpha,12alpha,25-tetrahydroxy-5beta-cholestane-24-one [endoplasmic reticulum] + 3-monoiodo-L-thyronine [endoplasmic reticulum] + 3-O-methyldopa [cytosol] + 4-(2-amino-3-hydroxyphenyl)-4-oxobutanoic acid-O-glucoside [cytosol] + 4-(methylnitrosamino)-1-(1-oxido-3-pyridinyl)-1-butanone [cytosol] + 4,6,7-trihydroxy-1,2,3,4-tetrahydroisoquinoline [cytosol] + 4,6-dihydroxyquinoline [cytosol] + 4,8-dihydroxyquinoline [cytosol] + 4-hydroxy-17beta-estradiol-2-S-glutathione [cytosol] + 4-hydroxy-17beta-estradiol-2-S-glutathione [mitochondria] + 4-hydroxy-17beta-estradiol-2-S-glutathione [endoplasmic reticulum] + 4-hydroxy-17beta-estradiol-2-S-glutathione [peroxisome] + 4-hydroxy-2-nonenal [cytosol] + 4-hydroxyestrone-2-S-glutathione [cytosol] + 4-hydroxyestrone-2-S-glutathione [mitochondria] + 4-hydroxyestrone-2-S-glutathione [endoplasmic reticulum] + 4-hydroxyestrone-2-S-glutathione [peroxisome] + 4-methoxy-17beta-estradiol [cytosol] + 4-methoxyestrone [cytosol] + allopregnanolone [cytosol] + estrone-2,3-semiquinone [endoplasmic reticulum] + estrone-3,4-semiquinone [endoplasmic reticulum] + methaneselenol [cytosol] -> steroids [extracellular] | several | - | - | -
Generic Human Biomass Reaction | 0.505626 alanine [cytosol] + 0.35926 arginine [cytosol] + 0.279425 asparagine [cytosol] + 0.352607 aspartate [cytosol] + 20.7045 ATP [cytosol] + 0.020401 cholesterol [cytosol] + 0.011658 CL pool [cytosol] + 0.039036 CTP [cytosol] + 0.046571 cysteine [cytosol] + 0.013183 dATP [nucleus] + 0.009442 dCTP [nucleus] + 0.009898 dGTP [nucleus] + 0.013091 dTTP [nucleus] + 0.275194 glucose-6-phosphate [cytosol] + 0.385872 glutamate [cytosol] + 0.325996 glutamine [cytosol] + 0.538891 glycine [cytosol] + 0.036117 GTP [cytosol] + 20.6508 H2O [cytosol] + 0.126406 histidine [cytosol] + 0.286078 isoleucine [cytosol] + 0.545544 leucine [cytosol] + 0.592114 lysine [cytosol] + 0.153018 methionine [cytosol] + 0.154463 PC-LD pool [cytosol] + 0.055374 PE-LD pool [cytosol] + 0.002914 PG-CL pool [cytosol] + 0.259466 phenylalanine [cytosol] + 0.023315 PI pool [cytosol] + 0.412484 proline [cytosol] + 0.005829 PS-LD pool [cytosol] + 0.392525 serine [cytosol] + 0.017486 SM pool [cytosol] + 0.31269 threonine [cytosol] + 0.013306 tryptophan [cytosol] + 0.159671 tyrosine [cytosol] + 0.053446 UTP [cytosol] + 0.352607 valine [cytosol] -> 20.6508 ADP [cytosol] + 20.6508 H+ [cytosol] + 20.6508 Pi [cytosol] + biomass [cytosol] | several | - | - | - Closed in the default model.
Biomass maintenance reaction without replication precursors | 0.50563 alanine + 0.35926 arginine + 0.27942 asparagine + 0.35261 aspartate + 20.7045 ATP + 0.020401 cholesterol + 0.011658 CL pool + 0.039036 CTP + 0.046571 cysteine + 0.27519 glucose-6-phosphate + 0.38587 glutamate + 0.326 glutamine + 0.53889 glycine + 0.036117 GTP + 20.6508 H2O + 0.12641 histidine + 0.28608 isoleucine + 0.54554 leucine + 0.59211 lysine + 0.15302 methionine + 0.15446 PC-LD pool + 0.055374 PE-LD pool + 0.002914 PG-CL pool + 0.25947 phenylalanine + 0.023315 PI pool + 0.41248 proline + 0.005829 PS-LD pool + 0.39253 serine + 0.017486 SM pool + 0.31269 threonine + 0.013306 tryptophan + 0.15967 tyrosine + 0.053446 UTP + 0.35261 valine -> 20.6508 ADP + 20.6508 H+ + 20.6508 Pi + biomass | cytosol | - | - | - Closed in the default model.
cholesterol phosphorylation | 20.7045 ATP + 0.020401 cholesterol + 0.011658 CL pool + 0.27519 glucose-6-phosphate + 20.6508 H2O + 0.15446 PC-LD pool + 0.055374 PE-LD pool + 0.002914 PG-CL pool + 0.023315 PI pool + 0.005829 PS-LD pool + 0.017486 SM pool -> 20.6508 ADP + 20.6508 H+ + 20.6508 Pi + biomass | cytosol | - | - | - Closed in the default model.
Protein pool for biomass reaction | 0.0721 glycyl-tRNA(gly) + 0.0801 L-alanyl-tRNA(ala) + 0.0512 L-arginyl-tRNA(arg) + 0.0375 L-asparaginyl-tRNA(asn) + 0.0556 L-aspartyl-tRNA(asp) + 0.0183 L-cysteinyl-tRNA(cys) + 0.0428 L-glutaminyl-tRNA(gln) + 0.0783 L-glutamyl-tRNA(glu) + 0.0228 L-histidyl-tRNA(his) + 0.0442 L-isoleucyl-tRNA(ile) + 0.0911 L-leucyl-tRNA(leu) + 0.0719 L-lysyl-tRNA(lys) + 0.0222 L-methionyl-tRNA(met) + 0.0368 L-phenylalanyl-tRNA(phe) + 0.051 L-prolyl-tRNA(pro) + 0.0661 L-seryl-tRNA(ser) + 0.0535 L-threonyl-tRNA(thr) + 0.0098 L-tryptophanyl-tRNA(trp) + 0.0281 L-tyrosyl-tRNA(tyr) + 0.0667 L-valyl-tRNA(val) -> 0.0801 tRNA(ala) + 0.0512 tRNA(arg) + 0.0375 tRNA(asn) + 0.0556 tRNA(asp) + 0.0183 tRNA(cys) + 0.0428 tRNA(gln) + 0.0783 tRNA(glu) + 0.0721 tRNA(gly) + 0.0228 tRNA(his) + 0.0442 tRNA(ile) + 0.0911 tRNA(leu) + 0.0719 tRNA(lys) + 0.0222 tRNA(met) + 0.0368 tRNA(phe) + 0.051 tRNA(pro) + 0.0661 tRNA(ser) + 0.0535 tRNA(thr) + 0.0098 tRNA(trp) + 0.0281 tRNA(tyr) + 0.0667 tRNA(val) + protein pool biomass | cytosol | - | - | -
Generic human cell biomass reaction | 45 ATP [cytosol] + 0.0267 DNA [nucleus] + 45 H2O [cytosol] + 0.1124 RNA [cytosol] + 0.4062 glycogen [cytosol] + 5.3375 protein pool biomass [cytosol] + 0.2212 lipid pool biomass [cytosol] + 0.4835 metabolite pool biomass [cytosol] -> 45 ADP [cytosol] + 45 H+ [cytosol] + 45 Pi [cytosol] + biomass [cytosol] | several | - | - | -
Lipid pool for biomass reaction | 0.1155 cholesterol + 0.0115 cholesterol-ester pool + 0.0205 CL pool + 0.5029 PC-LD pool + 0.1905 PE-LD pool + 0.0096 PG-CL pool + 0.0692 PI pool + 0.019 PS-LD pool + 0.0613 SM pool -> lipid pool biomass | cytosol | - | - | -
Small metabolite pool for biomass reaction | 0.0043 (S)-dihydroorotate + 0.0014 2,3-bisphospho-D-glycerate + 0.0022 3-phospho-D-glycerate + 0.0025 3-phosphoserine + 0.0002 acetyl-CoA + 0.0033 ADP + 0.0046 AKG + 0.0404 alanine + 0.0002 AMP + 0.0015 arginine + 0.0012 asparagine + 0.0865 aspartate + 0.0271 ATP + 0.0034 citrate + 0.0234 CoA + 0.0052 CTP + 0.0005 cysteine + 0.0001 dAMP + 0.0002 dCMP + 0.0094 DHAP + 0.0088 fructose-1,6-bisphosphate + 0.0006 fructose-6-phosphate + 0.0028 fumarate + 0.0008 D-glyceraldehyde 3-phosphate + 0.0002 GDP + 0.0039 glucose-6-phosphate + 0.3694 glutamate + 0.0998 glutamine + 0.0215 glycine + 0.0001 GMP + 0.0179 GSH + 0.0001 GSSG + 0.0039 GTP + 0.0024 histidine + 0.0002 isocitrate + 0.0102 isoleucine + 0.0102 leucine + 0.0029 lysine + 0.0081 malate + 0.0037 methionine + 0.0029 NAD+ + 0.0004 NADH + 0.0002 NADP+ + 0.0004 NADPH + 0.0049 phenylalanine + 0.0102 phenylpyruvate + 0.0071 proline + 0.034 pyruvate + 0.0002 ribose-5-phosphate + 0.0282 serine + 0.0388 threonine + 0.001 tryptophan + 0.0054 tyrosine + 0.0008 UDP + 0.0088 UDP-glucose + 0.0006 UDP-glucuronate + 0.052 UDP-N-acetylglucosamine + 0.0102 UTP + 0.0088 valine -> metabolite pool biomass | cytosol | - | - | -
Cofactors and vitamins pool for biomass reaction | 0.0345 11-cis-retinol [cytosol] + 0.0172 18-hydroxy-all-trans-retinoate [cytosol] + 0.0172 18-hydroxy-all-trans-retinoate [endoplasmic reticulum] + 0.0345 24-oxo-1alpha,23,25-trihydroxyvitamin D3 [mitochondria] + 0.0345 25-hydroxyvitamin D3-26,23-lactone [mitochondria] + 0.0345 3-carboxy-alpha-chromanol [cytosol] + 0.0172 4-hydroxyvitamin A1 [cytosol] + 0.0172 4-hydroxyvitamin A1 [endoplasmic reticulum] + 0.0172 4-OH-13-cis-retinal [cytosol] + 0.0172 4-OH-13-cis-retinal [endoplasmic reticulum] + 0.0172 4-OH-retinal [cytosol] + 0.0172 4-OH-retinal [endoplasmic reticulum] + 0.0345 4-oxo-13-cis-retinoate [endoplasmic reticulum] + 0.0172 4-oxo-9-cis-retinal [cytosol] + 0.0172 4-oxo-9-cis-retinal [endoplasmic reticulum] + 0.0172 4-oxo-9-cis-retinoyl-beta-glucuronide [cytosol] + 0.0172 4-oxo-9-cis-retinoyl-beta-glucuronide [endoplasmic reticulum] + 0.0172 4-oxo-all-trans-retinoate [cytosol] + 0.0172 4-oxo-all-trans-retinoate [endoplasmic reticulum] + 0.0345 4-oxoretinol [cytosol] + 0.0345 5,8-epoxy-13-cis-retinoate [cytosol] + 0.0345 9-cis-retinol [cytosol] + 0.0345 biotin [cytosol] + 0.0345 cobamide-coenzyme [mitochondria] + 0.0345 FADH2 [cytosol] + 0.0345 gamma-CEHC-glucuronide [cytosol] + 0.0345 heme [mitochondria] + 0.0345 L-carnitine [cytosol] + 0.0345 lipoic acid [cytosol] + 0.0345 N-retinylidene-N-retinylethanolamine [cytosol] + 0.0345 pyridoxal-phosphate [cytosol] + 0.0345 riboflavin [cytosol] + 0.0345 tetrahydrobiopterin [cytosol] + 0.0345 THF [cytosol] + 0.0345 thiamin-PP [cytosol] + 0.0345 ubiquinol [mitochondria] -> cofactor pool biomass [cytosol] | several | - | - | -

Subsystem: Artificial reactions